A KEGG organism pathway
Organism: Klebsiella pneumoniae subsp. pneumoniae ATCC 43816 KPPR1 (Prokaryotes > Bacteria > Enterobacteria > Klebsiella)
Derived from the reference map by orthology, which does not show that the pathway is active here.

## Reaction sequence 1
1. GTP => 2,5-Diamino-6-(5-phospho-D-ribosylamino)pyrimidin-4(3H)-one. GTP + 4 H2O <=> Formate + 2,5-Diamino-6-(5-phospho-D-ribosylamino)pyrimidin-4(3H)-one + 2 Orthophosphate (R00425, EC 3.5.4.25). Catalysed by GTP cyclohydrolase II: ribA (VK055_1178).
2. 2,5-Diamino-6-(5-phospho-D-ribosylamino)pyrimidin-4(3H)-one => 5-Amino-6-(5'-phosphoribosylamino)uracil. 2,5-Diamino-6-(5-phospho-D-ribosylamino)pyrimidin-4(3H)-one + H2O <=> 5-Amino-6-(5'-phosphoribosylamino)uracil + Ammonia (R03459, EC 3.5.4.26). Catalysed by diaminohydroxyphosphoribosylaminopyrimidine deaminase / 5-amino-6-(5-phosphoribosylamino)uracil reductase: ribD (VK055_2188).
3. 5-Amino-6-(5'-phosphoribosylamino)uracil => 5-Amino-6-(5'-phospho-D-ribitylamino)uracil. 5-Amino-6-(5'-phospho-D-ribitylamino)uracil + NADP+ <=> 5-Amino-6-(5'-phosphoribosylamino)uracil + NADPH + H+ (R03458, EC 1.1.1.193). Catalysed by diaminohydroxyphosphoribosylaminopyrimidine deaminase / 5-amino-6-(5-phosphoribosylamino)uracil reductase: ribD.
4. 5-Amino-6-(5'-phospho-D-ribitylamino)uracil => 5-Amino-6-(1-D-ribitylamino)uracil. 5-Amino-6-(5'-phospho-D-ribitylamino)uracil + H2O <=> 5-Amino-6-(1-D-ribitylamino)uracil + Orthophosphate (R07280, EC 3.1.3.104). Catalysed by FMN hydrolase / 5-amino-6-(5-phospho-D-ribitylamino)uracil phosphatase: VK055_1651; FMN hydrolase / 5-amino-6-(5-phospho-D-ribitylamino)uracil phosphatase: yigB (VK055_3164).
5. New starting compound: D-Ribulose 5-phosphate => L-3,4-Dihydroxybutan-2-one 4-phosphate. D-Ribulose 5-phosphate <=> L-3,4-Dihydroxybutan-2-one 4-phosphate + Formate (R07281, EC 4.1.99.12). Catalysed by 3,4-dihydroxy 2-butanone 4-phosphate synthase: ribB (VK055_4020).
6. 5-Amino-6-(1-D-ribitylamino)uracil + L-3,4-Dihydroxybutan-2-one 4-phosphate => 6,7-Dimethyl-8-(D-ribityl)lumazine. 5-Amino-6-(1-D-ribitylamino)uracil + L-3,4-Dihydroxybutan-2-one 4-phosphate <=> 6,7-Dimethyl-8-(D-ribityl)lumazine + 2 H2O + Orthophosphate (R04457, EC 2.5.1.78). Catalysed by 6,7-dimethyl-8-ribityllumazine synthase: ribH (VK055_2187).
7. 6,7-Dimethyl-8-(D-ribityl)lumazine => Riboflavin. 2 6,7-Dimethyl-8-(D-ribityl)lumazine <=> Riboflavin + 5-Amino-6-(1-D-ribitylamino)uracil (R00066, EC 2.5.1.9). Catalysed by riboflavin synthase: ribE (VK055_0477).
8. Riboflavin => FMN. ATP + Riboflavin <=> ADP + FMN (R00549, EC 2.7.1.26). Catalysed by riboflavin kinase / FMN adenylyltransferase: ribF (VK055_2555).
9. FMN => FAD. ATP + FMN <=> Diphosphate + FAD (R00161, EC 2.7.7.2). Catalysed by riboflavin kinase / FMN adenylyltransferase: ribF.

## Further reactions
FMN => Riboflavin. FMN + H2O <=> Riboflavin + Orthophosphate (R00548, EC 3.1.3.102, 3.1.3.2). Catalysed by 4-phytase / acid phosphatase: phyK (VK055_1906); acid phosphatase (class B): aphA (VK055_3029); acid phosphatase (class A): pho (VK055_1253); FMN hydrolase / 5-amino-6-(5-phospho-D-ribitylamino)uracil phosphatase: VK055_1651; FMN hydrolase / 5-amino-6-(5-phospho-D-ribitylamino)uracil phosphatase: yigB.
Riboflavin => Reduced riboflavin. Reduced riboflavin + NADP+ <=> Riboflavin + NADPH + H+ (R05707, EC 1.5.1.41). Catalysed by NAD(P)H-flavin reductase: fre (VK055_3137).
FMN => Reduced FMN. Reduced FMN + NAD+ <=> FMN + NADH + H+ (R05705, EC 1.5.1.36, 1.5.1.41). Catalysed by flavin reductase (NADH): hpaC (VK055_2660); NAD(P)H-flavin reductase: fre.
Dimethylallyl phosphate + Reduced FMN => Prenylated FMNH2. Dimethylallyl phosphate + Reduced FMN <=> Prenylated FMNH2 + Orthophosphate (R11225, EC 2.5.1.129). Catalysed by flavin prenyltransferase: ubiX (VK055_4167), bsdB (VK055_4418), ubiX2 (VK055_4812).
FMN => Reduced FMN. Reduced FMN + NADP+ <=> FMN + NADPH + H+ (R05706, EC 1.5.1.38). Catalysed by FMN reductase: ssuE (VK055_1514).
Riboflavin => Reduced riboflavin. Reduced riboflavin + NAD+ <=> Riboflavin + NADH + H+ (R09750, EC 1.5.1.36, 1.5.1.41). Catalysed by flavin reductase (NADH): hpaC; NAD(P)H-flavin reductase: fre.
FAD => FADH2. FADH2 + NAD+ <=> FAD + NADH + H+ (R09748, EC 1.5.1.36). Catalysed by flavin reductase (NADH): hpaC.
Dimethylallyl diphosphate => Dimethylallyl phosphate. Dimethylallyl diphosphate + H2O <=> Dimethylallyl phosphate + Orthophosphate (R12896, EC 3.6.1.-). Catalysed by ADP-ribose diphosphatase: VK055_3438, nudF (VK055_4026); phosphatase NudJ: VK055_1320.
Prenol => Dimethylallyl phosphate. Prenol + ATP <=> Dimethylallyl phosphate + ADP (R12897, EC 2.7.1.-). Catalysed by hydroxyethylthiazole kinase: thiM (VK055_4975).

## Compounds on the reference map, across all species
FAD; GTP; FMN; D-Ribulose 5-phosphate; Dimethylallyl diphosphate; Riboflavin; Ribitol; Reduced riboflavin; 5-Amino-6-(5'-phosphoribosylamino)uracil; 2,5-Diamino-6-(5-phospho-D-ribosylamino)pyrimidin-4(3H)-one; FADH2; Prenol; Lumichrome; Reduced FMN; Dimethylbenzimidazole; 6,7-Dimethyl-8-(D-ribityl)lumazine; 5-Amino-6-(5'-phospho-D-ribitylamino)uracil; 5-Amino-6-(1-D-ribitylamino)uracil; 7-Hydroxy-6-methyl-8-ribityllumazine; L-3,4-Dihydroxybutan-2-one 4-phosphate; 2-Amino-5-formylamino-6-(5-phospho-D-ribosylamino)pyrimidin-4(3H)-one; 2,5-Diamino-6-(5-phospho-D-ribitylamino)pyrimidin-4(3H)-one; Dimethylallyl phosphate; Prenylated FMNH2

The pathway described above: Riboflavin metabolism - Klebsiella pneumoniae subsp. pneumoniae ATCC 43816 KPPR1
KEGG pathway kpt00740
Class: Metabolism > Metabolism of cofactors and vitamins

## Modules complete in this genome
Riboflavin biosynthesis, plants and bacteria, GTP => riboflavin/FMN/FAD (M00125)

## Related pathways
Pentose phosphate pathway; Pentose and glucuronate interconversions; Purine metabolism; Porphyrin metabolism; Terpenoid backbone biosynthesis
